BiGGr 562_19193: Reactions with no subsystem (part 1 of 4)
Organism: Escherichia coli (genome 562.19193)
579 reactions and 251 genes.

1. Glycogen synthase (ADPGlc)
   ADP alpha-D-glucoside(2-) => ADP(3-) + Glycogen + hydron  (cytosol)
   Genes: JJELMMLE_03785

2. Glycogen phosphorylase
   Glycogen + phosphate => D-glucopyranose 1-phosphate(2-)  (cytosol)
   Genes: JJELMMLE_03784 or JJELMMLE_03771

3. Maltodextrin phosphorylase (maltoheptaose)
   Maltoheptaose + phosphate <=> D-glucopyranose 1-phosphate(2-) + Maltohexaose  (cytosol)
   Genes: JJELMMLE_03771

4. Maltodextrin phosphorylase (maltohexaose)
   Maltohexaose + phosphate <=> D-glucopyranose 1-phosphate(2-) + Maltopentaose  (cytosol)
   Genes: JJELMMLE_03771

5. Maltodextrin glucosidase (maltopentaose)
   H2O + Maltopentaose => D-glucopyranose + Maltotetraose  (cytosol)
   Genes: JJELMMLE_00405

6. Maltodextrin glucosidase (maltotetraose)
   H2O + Maltotetraose => D-glucopyranose + Maltotriose  (cytosol)
   Genes: JJELMMLE_00405

7. Maltodextrin glucosidase (maltotriose)
   H2O + Maltotriose => D-glucopyranose + maltose  (cytosol)
   Genes: JJELMMLE_00405

8. Amylomaltase (maltopentaose)
   maltose + Maltopentaose => D-glucopyranose + Maltohexaose  (cytosol)
   Genes: JJELMMLE_03770

9. Maltodextrin glucosidase (maltohexaose)
   H2O + Maltohexaose => D-glucopyranose + Maltopentaose  (cytosol)
   Genes: JJELMMLE_00405

10. Maltodextrin phosphorylase (maltopentaose)
   Maltopentaose + phosphate <=> D-glucopyranose 1-phosphate(2-) + Maltotetraose  (cytosol)
   Genes: JJELMMLE_03771

11. Amylomaltase (maltotetraose)
   maltose + Maltotetraose => D-glucopyranose + Maltopentaose  (cytosol)
   Genes: JJELMMLE_03770

12. Amylomaltase (maltohexaose)
   maltose + Maltohexaose => D-glucopyranose + Maltoheptaose  (cytosol)
   Genes: JJELMMLE_03770

13. Maltodextrin glucosidase (maltoheptaose)
   H2O + Maltoheptaose => D-glucopyranose + Maltohexaose  (cytosol)
   Genes: JJELMMLE_00405

14. Amylomaltase (maltotriose)
   maltose + Maltotriose => D-glucopyranose + Maltotetraose  (cytosol)
   Genes: JJELMMLE_03770

15. 1,4-alpha-glucan branching enzyme (glycogen -> bglycogen)
   Glycogen => Branching glycogen  (cytosol)
   Genes: JJELMMLE_03788

16. Glycogen phosphorylase
   Branching glycogen + phosphate => D-glucopyranose 1-phosphate(2-)  (cytosol)
   Genes: JJELMMLE_03771 or JJELMMLE_03784

17. 1,4-alpha-glucan branching enzyme (glycogen -> bglycogen)
   Branching glycogen => Glycogen  (cytosol)
   Genes: JJELMMLE_03787

18. Biomass reaction
   0.000223 (6R)-10-formyltetrahydrofolate(2-) [cytosol] + 0.000223 2-demethylmenaquinol-8 [cytosol] + 2.5e-05 di-mu-sulfido-diiron(2+) [cytosol] + 0.000248 tetra-mu3-sulfido-tetrairon(2+) [cytosol] + 0.000223 5-Methyltetrahydrofolate [cytosol] + 0.000279 acetyl-CoA(4-) [cytosol] + 0.000223 cobamamide [cytosol] + 0.499149 L-alanine [cytosol] + 0.000223 (S)-S-adenosyl-L-methionine [cytosol] + 0.28742 L-argininium(1+) [cytosol] + 0.234232 L-asparagine [cytosol] + 0.234232 L-aspartate(1-) [cytosol] + 75.5522 ATP(4-) [cytosol] + 2e-06 biotinate [cytosol] + 0.004952 calcium(2+) [cytosol] + 0.000223 chorismate(2-) [cytosol] + 0.004952 chloride [cytosol] + 0.002944 Cardiolipin (tetrahexadecanoyl, n-C16:0) [periplasm] + 0.00229 Cardiolipin (tetrahexadec-9-enoyl, n-C16:1) [periplasm] + 0.00118 Cardiolipin (tetraoctadec-11-enoyl, n-C18:1) [periplasm] + 0.000168 coenzyme A(4-) [cytosol] + 2.4e-05 cobalt(2+) [cytosol] + 0.008151 Core oligosaccharide lipid A [extracellular space] + 0.129799 CTP(4-) [cytosol] + 0.000674 copper(2+) [cytosol] + 0.088988 L-cysteine zwitterion [cytosol] + 0.024805 dATP(4-) [cytosol] + 0.025612 dCTP(4-) [cytosol] + 0.025612 dGTP(4-) [cytosol] + 0.024805 dTTP(4-) [cytosol] + 0.000223 enterobactin [cytosol] + 0.000223 FAD [cytosol] + 0.006388 iron(2+) [cytosol] + 0.007428 iron(3+) [cytosol] + 0.255712 L-glutamine [cytosol] + 0.255712 L-glutamate(1-) [cytosol] + 0.595297 glycine [cytosol] + 0.154187 Glycogen [cytosol] + 0.000223 glutathionate(1-) [cytosol] + 0.209121 GTP(4-) [cytosol] + 70.0288 H2O [cytosol] + 0.000223 ferroheme o(2-) [cytosol] + 0.092056 L-histidine zwitterion [cytosol] + 0.282306 L-isoleucine zwitterion [cytosol] + 0.18569 potassium(1+) [cytosol] + 0.437778 L-leucine zwitterion [cytosol] + 3e-06 Lipoate (protein bound) [cytosol] + 0.333448 L-lysinium(1+) [cytosol] + 3.1e-05 malonyl-CoA(5-) [cytosol] + 0.149336 L-methionine [cytosol] + 0.008253 magnesium(2+) [cytosol] + 0.000223 (6R)-5,10-methylenetetrahydrofolate(2-) [cytosol] + 0.000658 manganese(2+) [cytosol] + 7e-06 molybdate [cytosol] + 7e-06 Molybdopterin cytosine dinucleotide [cytosol] + 7e-06 Molybdopterin guanine dinucleotide [cytosol] + 0.000223 menaquinol-8 [cytosol] + 0.001345 Two linked disacharide tripeptide murein units (uncrosslinked, middle of chain) [periplasm] + 0.000605 Two disacharide linked murein units, tripeptide crosslinked tetrapeptide (A2pm->D-ala) (middle of chain) [periplasm] + 0.005381 Two linked disacharide tetrapeptide murein units (uncrosslinked, middle of chain) [periplasm] + 0.005448 Two disacharide linked murein units, tetrapeptide corsslinked tetrapeptide (A2pm->D-ala) (middle of chain) [periplasm] + 0.000673 Three disacharide linked murein units (tetrapeptide crosslinked tetrapeptide (A2pm->D-ala) & tetrapeptide corsslinked tetrapeptide (A2pm->D-ala)) (middle of chain) [periplasm] + 0.001787 NAD(1-) [cytosol] + 4.5e-05 NADH(2-) [cytosol] + 0.000112 NADP(3-) [cytosol] + 0.000335 NADPH(4-) [cytosol] + 0.012379 ammonium [cytosol] + 0.000307 nickel(2+) [cytosol] + 0.044164 1,2-dihexadecanoyl-sn-glycero-3-phosphoethanolamine zwitterion [periplasm] + 0.03435 Phosphatidylethanolamine (dihexadec-9enoyl, n-C16:1) [periplasm] + 0.017704 Phosphatidylethanolamine (dioctadec-11-enoyl, n-C18:1) [periplasm] + 0.010599 Phosphatidylglycerol (dihexadecanoyl, n-C16:0) [periplasm] + 0.008244 Phosphatidylglycerol (dihexadec-9-enoyl, n-C16:1) [periplasm] + 0.004249 Phosphatidylglycerol (dioctadec-11-enoyl, n-C18:1) [periplasm] + 0.180021 L-phenylalanine zwitterion [cytosol] + 0.000223 ferroheme b(2-) [cytosol] + 0.214798 L-proline [cytosol] + 0.03327 1,4-butanediammonium [cytosol] + 0.000223 pyridoxal 5'-phosphate(2-) [cytosol] + 0.000223 ubiquinol-8 [cytosol] + 0.000223 riboflavin [cytosol] + 0.209684 L-serine [cytosol] + 0.000223 siroheme(8-) [cytosol] + 0.004126 sulfate [cytosol] + 0.006744 spermidine(3+) [cytosol] + 9.8e-05 succinyl-CoA(5-) [cytosol] + 0.000223 (6S)-5,6,7,8-tetrahydrofolate(2-) [cytosol] + 0.000223 thiamine(1+) diphosphate(3-) [cytosol] + 0.246506 L-threonine zwitterion [cytosol] + 0.055234 L-tryptophan zwitterion [cytosol] + 0.133993 L-tyrosine [cytosol] + 5.5e-05 ditrans,polycis-undecaprenyl diphosphate(3-) [cytosol] + 0.140101 UTP(4-) [cytosol] + 0.411184 L-valine zwitterion [cytosol] + 0.000324 zinc(2+) [cytosol] => 75.3772 ADP(3-) [cytosol] + 75.3772 hydron [cytosol] + 75.3732 phosphate [cytosol] + 0.749831 diphosphate(3-) [cytosol]

19. Ribonucleoside-diphosphate reductase (ADP)
   ADP(3-) + Reduced thioredoxin => dADP(3-) + H2O + Oxidized thioredoxin  (cytosol)
   Genes: (JJELMMLE_02835 and JJELMMLE_02387 and JJELMMLE_02388) or (JJELMMLE_04158 and JJELMMLE_02387 and JJELMMLE_02388)

20. Thioredoxin reductase (NADPH)
   hydron + NADPH(4-) + Oxidized thioredoxin => NADP(3-) + Reduced thioredoxin  (cytosol)
   Genes: (JJELMMLE_00946 and JJELMMLE_04158) or (JJELMMLE_02835 and JJELMMLE_00946)

21. Ribonucleoside-diphosphate reductase (CDP)
   CDP(3-) + Reduced thioredoxin => dCDP(3-) + H2O + Oxidized thioredoxin  (cytosol)
   Genes: (JJELMMLE_04158 and JJELMMLE_02387 and JJELMMLE_02388) or (JJELMMLE_02835 and JJELMMLE_02387 and JJELMMLE_02388)

22. Ribonucleoside-diphosphate reductase (UDP)
   Reduced thioredoxin + UDP(3-) => dUDP(3-) + H2O + Oxidized thioredoxin  (cytosol)
   Genes: (JJELMMLE_04158 and JJELMMLE_02387 and JJELMMLE_02388) or (JJELMMLE_02387 and JJELMMLE_02388 and JJELMMLE_02835)

23. Phosphoadenylyl-sulfate reductase (thioredoxin)
   3'-phosphonato-5'-adenylyl sulfate(4-) + Reduced thioredoxin => 2 hydron + adenosine 3',5'-bismonophosphate(4-) + sulfite + Oxidized thioredoxin  (cytosol)
   Genes: (JJELMMLE_02835 and JJELMMLE_02991) or (JJELMMLE_04158 and JJELMMLE_02991)

24. FMN adenylyltransferase
   ATP(4-) + FMN + hydron => FAD + diphosphate(3-)  (cytosol)
   Genes: JJELMMLE_00023

25. Glutamyl-tRNA reductase
   L-Glutamyl-tRNA(Glu) + hydron + NADPH(4-) => (S)-4-amino-5-oxopentanoic acid + NADP(3-) + TRNA (Glu)  (cytosol)
   Genes: JJELMMLE_01296

26. Glutamyl-tRNA synthetase
   ATP(4-) + L-glutamate(1-) + TRNA (Glu) => adenosine 5'-monophosphate(2-) + L-Glutamyl-tRNA(Glu) + diphosphate(3-)  (cytosol)
   Genes: JJELMMLE_02601

27. glutamate dehydrogenase (NADP)
   L-glutamate(1-) + H2O + NADP(3-) <=> 2-oxoglutarate(2-) + hydron + NADPH(4-) + ammonium  (cytosol)
   Genes: JJELMMLE_01869 or (JJELMMLE_03582 and JJELMMLE_03581)

28. Beta-ketoacyl-ACP synthase
   Acetyl-ACP + hydron + Malonyl-[acyl-carrier protein] => Acyl carrier protein + Acetoacetyl-ACP + CO2  (cytosol)
   Genes: JJELMMLE_02470 or JJELMMLE_01142

29. Acyl-[acyl-carrier-protein] synthetase (n-C14:0)
   Acyl carrier protein + ATP(4-) + tetradecanoate => adenosine 5'-monophosphate(2-) + Myristoyl-ACP (n-C14:0ACP) + diphosphate(3-)  (cytosol)
   Genes: JJELMMLE_01141 and JJELMMLE_03083

30. Endotoxin Synthesis (myristoyl transferase)
   KDO(2)-lipid IV(A) with laurate + Myristoyl-ACP (n-C14:0ACP) => Acyl carrier protein + (Kdo)2-lipid A(6-) (E. coli)  (cytosol)
   Genes: JJELMMLE_01967

31. Malonyl-CoA-ACP transacylase
   Acyl carrier protein + malonyl-CoA(5-) <=> coenzyme A(4-) + Malonyl-[acyl-carrier protein]  (cytosol)
   Genes: JJELMMLE_01141 and JJELMMLE_01139

32. Malonyl-ACP decarboxylase
   hydron + Malonyl-[acyl-carrier protein] => Acetyl-ACP + CO2  (cytosol)
   Genes: JJELMMLE_02470

33. Acetyl-CoA ACP transacylase
   Acyl carrier protein + acetyl-CoA(4-) <=> Acetyl-ACP + coenzyme A(4-)  (cytosol)
   Genes: JJELMMLE_01141 and JJELMMLE_01138

34. Acyl-carrier protein synthase
   Apoprotein + coenzyme A(4-) => Acyl carrier protein + hydron + adenosine 3',5'-bismonophosphate(4-)  (cytosol)
   Genes: JJELMMLE_02816 or JJELMMLE_03829

35. Acyl-[acyl-carrier-protein] synthetase  (n-C14:1)
   Acyl carrier protein + ATP(4-) + myristoleate => adenosine 5'-monophosphate(2-) + diphosphate(3-) + Cis-tetradec-7-enoyl-[acyl-carrier protein] (n-C14:1)  (cytosol)
   Genes: JJELMMLE_01141 and JJELMMLE_03083

36. 3-oxoacyl-[acyl-carrier-protein] synthase (n-C16:1)
   hydron + Malonyl-[acyl-carrier protein] + Cis-tetradec-7-enoyl-[acyl-carrier protein] (n-C14:1) => 3-oxo-cis-palm-9-eoyl-[acyl-carrier protein] + Acyl carrier protein + CO2  (cytosol)
   Genes: JJELMMLE_02470

37. 3-oxoacyl-[acyl-carrier-protein] reductase (n-C16:1)
   3-oxo-cis-palm-9-eoyl-[acyl-carrier protein] + hydron + NADPH(4-) => (R)-3-hydroxy-cis-palm-9-eoyl-[acyl-carrier protein] + NADP(3-)  (cytosol)
   Genes: JJELMMLE_01140

38. 3-hydroxyacyl-[acyl-carrier-protein] dehydratase (n-C16:1)
   (R)-3-hydroxy-cis-palm-9-eoyl-[acyl-carrier protein] => H2O + Trans-3-cis-9-palmitoleoyl-[acyl-carrier protein]  (cytosol)
   Genes: JJELMMLE_01013 or JJELMMLE_00177

39. Enoyl-[acyl-carrier-protein] reductase (NADH) (n-C16:1)
   hydron + NADH(2-) + Trans-3-cis-9-palmitoleoyl-[acyl-carrier protein] => Cis-hexadec-9-enoyl-[acyl-carrier protein] (n-C16:1) + NAD(1-)  (cytosol)
   Genes: JJELMMLE_01379

40. Endotoxin Synthesis (palmitoleoyl ACP)
   Cis-hexadec-9-enoyl-[acyl-carrier protein] (n-C16:1) + (KDO)2-lipid IVA(6-) => Acyl carrier protein + KDO(2)-lipid IV(A) with palmitoleoyl  (cytosol)
   Genes: JJELMMLE_02581

41. Acyl-[acyl-carrier-protein] synthetase  (n-C16:0)
   Acyl carrier protein + ATP(4-) + hexadecanoate => adenosine 5'-monophosphate(2-) + Palmitoyl-ACP (n-C16:0ACP) + diphosphate(3-)  (cytosol)
   Genes: JJELMMLE_01141 and JJELMMLE_03083

42. Glycerol-3-phosphate acyltransferase (C16:0)
   sn-glycerol 3-phosphate(2-) + Palmitoyl-ACP (n-C16:0ACP) => 1-palmitoyl-sn-glycerol 3-phosphate(2-) + Acyl carrier protein  (cytosol)
   Genes: JJELMMLE_01141 and JJELMMLE_04436

43. 1-hexadecanoyl-sn-glycerol 3-phosphate O-acyltransferase (n-C16:0)
   1-palmitoyl-sn-glycerol 3-phosphate(2-) + Palmitoyl-ACP (n-C16:0ACP) => Acyl carrier protein + 1,2-dihexadecanoyl-sn-glycerol-3-phosphate(2-)  (cytosol)
   Genes: JJELMMLE_03365

44. Acyl-[acyl-carrier-protein] synthetase  (n-C16:1)
   Acyl carrier protein + ATP(4-) + palmitoleate => adenosine 5'-monophosphate(2-) + Cis-hexadec-9-enoyl-[acyl-carrier protein] (n-C16:1) + diphosphate(3-)  (cytosol)
   Genes: JJELMMLE_03083 and JJELMMLE_01141

45. 3-oxoacyl-[acyl-carrier-protein] synthase (n-C18:1)
   hydron + Cis-hexadec-9-enoyl-[acyl-carrier protein] (n-C16:1) + Malonyl-[acyl-carrier protein] => 3-oxo-cis-vacc-11-enoyl-[acyl-carrier protein] + Acyl carrier protein + CO2  (cytosol)
   Genes: JJELMMLE_01142

46. 3-oxoacyl-[acyl-carrier-protein] reductase (n-C18:1)
   3-oxo-cis-vacc-11-enoyl-[acyl-carrier protein] + hydron + NADPH(4-) => (R)-3-hydroxy-cis-vacc-11-enoyl-[acyl-carrier protein] + NADP(3-)  (cytosol)
   Genes: JJELMMLE_01140

47. 3-hydroxyacyl-[acyl-carrier-protein] dehydratase (n-C18:1)
   (R)-3-hydroxy-cis-vacc-11-enoyl-[acyl-carrier protein] => H2O + Trans-3-cis-11-vacceoyl-[acyl-carrier protein]  (cytosol)
   Genes: JJELMMLE_01013 or JJELMMLE_00177

48. Enoyl-[acyl-carrier-protein] reductase (NADH) (n-C18:1)
   hydron + NADH(2-) + Trans-3-cis-11-vacceoyl-[acyl-carrier protein] => NAD(1-) + Cis-octadec-11-enoyl-[acyl-carrier protein] (n-C18:1)  (cytosol)
   Genes: JJELMMLE_01379

49. Glycerol-3-phosphate acyltransferase (C18:1)
   sn-glycerol 3-phosphate(2-) + Cis-octadec-11-enoyl-[acyl-carrier protein] (n-C18:1) => 1-octadec-11-enoyl-sn-glycerol 3-phosphate + Acyl carrier protein  (cytosol)
   Genes: JJELMMLE_01141 and JJELMMLE_04436

50. 1-octadec-7-enoyl-sn-glycerol 3-phosphate O-acyltransferase (n-C18:1)
   1-octadec-11-enoyl-sn-glycerol 3-phosphate + Cis-octadec-11-enoyl-[acyl-carrier protein] (n-C18:1) => Acyl carrier protein + 1,2-dioctadec-11-enoyl-sn-glycerol 3-phosphate  (cytosol)
   Genes: JJELMMLE_03365

51. UDP-N-acetylglucosamine acyltransferase
   (R)-3-Hydroxytetradecanoyl-[acyl-carrier protein] + UDP-N-acetyl-alpha-D-glucosamine(2-) <=> Acyl carrier protein + UDP-3-O-[(3R)-3-hydroxytetradecanoyl]-N-acetylglucosamine(2-)  (cytosol)
   Genes: JJELMMLE_01141 and JJELMMLE_00178

52. Acyl-[acyl-carrier-protein] synthetase  (n-C18:1)
   Acyl carrier protein + ATP(4-) + oleate => adenosine 5'-monophosphate(2-) + Cis-octadec-11-enoyl-[acyl-carrier protein] (n-C18:1) + diphosphate(3-)  (cytosol)
   Genes: JJELMMLE_01141 and JJELMMLE_03083

53. Acyl-(acyl carrier protein):phosphate acyltransferase (C18:1)
   hydron + Cis-octadec-11-enoyl-[acyl-carrier protein] (n-C18:1) + phosphate => Acyl carrier protein + Octadecanoyl-phosphate (n-C18:1)  (cytosol)
   Genes: JJELMMLE_01141 and JJELMMLE_01137

54. Acyl-[acyl-carrier-protein] synthetase  (n-C10:0)
   Acyl carrier protein + ATP(4-) + decanoate => adenosine 5'-monophosphate(2-) + Decanoyl-ACP (n-C10:0ACP) + diphosphate(3-)  (cytosol)
   Genes: JJELMMLE_01141 and JJELMMLE_03083

55. 3-oxoacyl-[acyl-carrier-protein] synthase (n-C12:0)
   Decanoyl-ACP (n-C10:0ACP) + hydron + Malonyl-[acyl-carrier protein] => 3-Oxododecanoyl-[acyl-carrier protein] + Acyl carrier protein + CO2  (cytosol)
   Genes: JJELMMLE_01142 or JJELMMLE_02470

56. 3-oxoacyl-[acyl-carrier-protein] reductase (n-C12:0)
   3-Oxododecanoyl-[acyl-carrier protein] + hydron + NADPH(4-) <=> (R)-3-Hydroxydodecanoyl-[acyl-carrier protein] + NADP(3-)  (cytosol)
   Genes: JJELMMLE_01140

57. 3-hydroxyacyl-[acyl-carrier-protein] dehydratase (n-C12:0)
   (R)-3-Hydroxydodecanoyl-[acyl-carrier protein] => H2O + Trans-Dodec-2-enoyl-[acyl-carrier protein]  (cytosol)
   Genes: JJELMMLE_00177 or JJELMMLE_01013

58. Enoyl-[acyl-carrier-protein] reductase (NADPH) (n-C12:0)
   hydron + NADPH(4-) + Trans-Dodec-2-enoyl-[acyl-carrier protein] => Dodecanoyl-ACP (n-C12:0ACP) + NADP(3-)  (cytosol)
   Genes: JJELMMLE_01379

59. Endotoxin Synthesis (lauroyl transferase)
   Dodecanoyl-ACP (n-C12:0ACP) + (KDO)2-lipid IVA(6-) => Acyl carrier protein + KDO(2)-lipid IV(A) with laurate  (cytosol)
   Genes: JJELMMLE_01102

60. Acyl-[acyl-carrier-protein] synthetase  (n-C8:0)
   Acyl carrier protein + ATP(4-) + octanoate => adenosine 5'-monophosphate(2-) + Octanoyl-ACP (n-C8:0ACP) + diphosphate(3-)  (cytosol)
   Genes: JJELMMLE_01141 and JJELMMLE_03083

61. 3-oxoacyl-[acyl-carrier-protein] synthase (n-C10:0)
   hydron + Malonyl-[acyl-carrier protein] + Octanoyl-ACP (n-C8:0ACP) => 3-Oxodecanoyl-[acyl-carrier protein] + Acyl carrier protein + CO2  (cytosol)
   Genes: JJELMMLE_02470 or JJELMMLE_01142

62. 3-oxoacyl-[acyl-carrier-protein] reductase (n-C10:0)
   3-Oxodecanoyl-[acyl-carrier protein] + hydron + NADPH(4-) <=> (R)-3-Hydroxydecanoyl-[acyl-carrier protein] + NADP(3-)  (cytosol)
   Genes: JJELMMLE_01140

63. 3-hydroxyacyl-[acyl-carrier-protein] dehydratase (n-C10:0)
   (R)-3-Hydroxydecanoyl-[acyl-carrier protein] => H2O + Trans-Dec-2-enoyl-[acyl-carrier protein]  (cytosol)
   Genes: JJELMMLE_01013 or JJELMMLE_00177

64. Trans-2-decenoyl-ACP isomerase
   Trans-Dec-2-enoyl-[acyl-carrier protein] <=> Cis-dec-3-enoyl-[acyl-carrier protein] (n-C10:1)  (cytosol)
   Genes: JJELMMLE_01013

65. 3-oxoacyl-[acyl-carrier-protein] synthase (n-C12:1)
   Cis-dec-3-enoyl-[acyl-carrier protein] (n-C10:1) + hydron + Malonyl-[acyl-carrier protein] => 3-oxo-cis-dodec-5-enoyl-[acyl-carrier protein] + Acyl carrier protein + CO2  (cytosol)
   Genes: JJELMMLE_02470

66. 3-oxoacyl-[acyl-carrier-protein] reductase (n-C12:1)
   3-oxo-cis-dodec-5-enoyl-[acyl-carrier protein] + hydron + NADPH(4-) => (R)-3-hydroxy-cis-dodec-5-enoyl-[acyl-carrier protein] + NADP(3-)  (cytosol)
   Genes: JJELMMLE_01140

67. 3-hydroxyacyl-[acyl-carrier-protein] dehydratase (n-C12:1)
   (R)-3-hydroxy-cis-dodec-5-enoyl-[acyl-carrier protein] => H2O + Trans-3-cis-5-dodecenoyl-[acyl-carrier protein]  (cytosol)
   Genes: JJELMMLE_01013 or JJELMMLE_00177

68. Enoyl-[acyl-carrier-protein] reductase (NADPH) (n-C12:1)
   hydron + NADPH(4-) + Trans-3-cis-5-dodecenoyl-[acyl-carrier protein] => Cis-dodec-5-enoyl-[acyl-carrier protein] (n-C12:1) + NADP(3-)  (cytosol)
   Genes: JJELMMLE_01379

69. 3-oxoacyl-[acyl-carrier-protein] synthase (n-C14:1)
   Cis-dodec-5-enoyl-[acyl-carrier protein] (n-C12:1) + hydron + Malonyl-[acyl-carrier protein] => 3-oxo-cis-myristol-7-eoyl-[acyl-carrier protein] + Acyl carrier protein + CO2  (cytosol)
   Genes: JJELMMLE_02470

70. 3-oxoacyl-[acyl-carrier-protein] reductase (n-C14:1)
   3-oxo-cis-myristol-7-eoyl-[acyl-carrier protein] + hydron + NADPH(4-) => (R)-3-hydroxy-cis-myristol-7-eoyl-[acyl-carrier protein] + NADP(3-)  (cytosol)
   Genes: JJELMMLE_01140

71. 3-hydroxyacyl-[acyl-carrier-protein] dehydratase (n-C14:1)
   (R)-3-hydroxy-cis-myristol-7-eoyl-[acyl-carrier protein] => H2O + Trans-3-cis-7-myristoleoyl-[acyl-carrier protein]  (cytosol)
   Genes: JJELMMLE_01013 or JJELMMLE_00177

72. Enoyl-[acyl-carrier-protein] reductase (NADPH) (n-C14:1)
   hydron + NADPH(4-) + Trans-3-cis-7-myristoleoyl-[acyl-carrier protein] => NADP(3-) + Cis-tetradec-7-enoyl-[acyl-carrier protein] (n-C14:1)  (cytosol)
   Genes: JJELMMLE_01379

73. Glycerol-3-phosphate acyltransferase (C14:1)
   sn-glycerol 3-phosphate(2-) + Cis-tetradec-7-enoyl-[acyl-carrier protein] (n-C14:1) => 1-tetradec-7-enoyl-sn-glycerol 3-phosphate + Acyl carrier protein  (cytosol)
   Genes: JJELMMLE_01141 and JJELMMLE_04436

74. 1-tetradec-7-enoyl-sn-glycerol 3-phosphate O-acyltransferase (n-C14:1)
   1-tetradec-7-enoyl-sn-glycerol 3-phosphate + Cis-tetradec-7-enoyl-[acyl-carrier protein] (n-C14:1) => Acyl carrier protein + 1,2-ditetradec-7-enoyl-sn-glycerol 3-phosphate  (cytosol)
   Genes: JJELMMLE_03365

75. Acyl-[acyl-carrier-protein] synthetase  (n-C18:0)
   Acyl carrier protein + ATP(4-) + octadecanoate => adenosine 5'-monophosphate(2-) + Octadecanoyl-ACP (n-C18:0ACP) + diphosphate(3-)  (cytosol)
   Genes: JJELMMLE_01141 and JJELMMLE_03083

76. Glycerol-3-phosphate acyltransferase (C18:0)
   sn-glycerol 3-phosphate(2-) + Octadecanoyl-ACP (n-C18:0ACP) => 1-stearoyl-sn-glycero-3-phosphate(2-) + Acyl carrier protein  (cytosol)
   Genes: JJELMMLE_01141 and JJELMMLE_04436

77. 1-octadecanoyl-sn-glycerol 3-phosphate O-acyltransferase (n-C18:0)
   1-stearoyl-sn-glycero-3-phosphate(2-) + Octadecanoyl-ACP (n-C18:0ACP) => Acyl carrier protein + 1,2-dioctadecanoyl-sn-glycerol 3-phosphate  (cytosol)
   Genes: JJELMMLE_03365

78. Acyl-[acyl-carrier-protein] synthetase  (n-C12:0)
   Acyl carrier protein + ATP(4-) + dodecanoate => adenosine 5'-monophosphate(2-) + Dodecanoyl-ACP (n-C12:0ACP) + diphosphate(3-)  (cytosol)
   Genes: JJELMMLE_01141 and JJELMMLE_03083

79. 1-tetradecanoyl-sn-glycerol 3-phosphate O-acyltransferase (n-C12:0)
   1-lauroyl-sn-glycerol 3-phosphate(2-) + Dodecanoyl-ACP (n-C12:0ACP) => Acyl carrier protein + 1,2-didodecanoyl-sn-glycerol 3-phosphate  (cytosol)
   Genes: JJELMMLE_03365

80. Phosphatidate phosphatase (n-C12:0)
   H2O + 1,2-didodecanoyl-sn-glycerol 3-phosphate => 1,2-dilauroyl-sn-glycerol + phosphate  (cytosol)
   Genes: JJELMMLE_01368

81. Diacylglycerol kinase (n-C12:0)
   1,2-dilauroyl-sn-glycerol + ATP(4-) => ADP(3-) + hydron + 1,2-didodecanoyl-sn-glycerol 3-phosphate  (cytosol)
   Genes: JJELMMLE_04437

82. CDP-diacylglycerol synthetase (n-C12:0)
   CTP(4-) + hydron + 1,2-didodecanoyl-sn-glycerol 3-phosphate => CDP-1,2-didodecanoylglycerol + diphosphate(3-)  (cytosol)
   Genes: JJELMMLE_01485

83. Phosphatidylglycerol synthase (n-C12:0)
   CDP-1,2-didodecanoylglycerol + sn-glycerol 3-phosphate(2-) => cytidine 5'-monophosphate(2-) + hydron + Phosphatidylglycerophosphate (didodecanoyl, n-C12:0)  (cytosol)
   Genes: JJELMMLE_02073

84. Phosphatidylglycerol phosphate phosphatase (n-C14:0)
   H2O + Phosphatidylglycerophosphate (didodecanoyl, n-C12:0) => Phosphatidylglycerol (didodecanoyl, n-C12:0) + phosphate  (cytosol)
   Genes: JJELMMLE_00420 or JJELMMLE_01368

85. Lysophospholipase L2 (acyltransferase, 2-acyl-glycerophosphoglycerol, n-C12:0)
   2-Acyl-sn-glycero-3-phosphoglycerol (n-C12:0) + Phosphatidylglycerol (didodecanoyl, n-C12:0) => Acyl phosphatidylglycerol (n-C12:0) + sn-glycero-3-phosphoglycerol(1-)  (cytosol)
   Genes: JJELMMLE_04203

86. Lysophospholipase L2 (acyltransferase, 2-acyl-glycerophosphoethanolamine, n-C12:0)
   2-Acyl-sn-glycero-3-phosphoethanolamine (n-C12:0) + Phosphatidylglycerol (didodecanoyl, n-C12:0) => Acyl phosphatidylglycerol (n-C12:0) + glycerophosphatidylethanolamine  (cytosol)
   Genes: JJELMMLE_04203

87. FAD reductase
   FAD + hydron + NADH(2-) => FADH2(2-) + NAD(1-)  (cytosol)
   Genes: JJELMMLE_04220

88. Fe(III) reduction
   FADH2(2-) + 2 iron(3+) => FAD + 2 iron(2+) + 2 hydron  (cytosol)
   Genes: JJELMMLE_04220

89. Sirohydrochlorin ferrochelatase
   iron(2+) + Sirohydrochlorin => 3 hydron + siroheme(8-)  (cytosol)
   Genes: JJELMMLE_03719

90. FMN reductase
   FMN + hydron + NADPH(4-) => FMNH2(2-) + NADP(3-)  (cytosol)
   Genes: JJELMMLE_04220 or JJELMMLE_00996 or (JJELMMLE_02993 and JJELMMLE_02992)

91. FMNH2-dependent monooxygenase
   FMNH2(2-) + isethionate + dioxygen => FMN + (Z)-1,2-ethenediol + H2O + hydron + sulfite  (cytosol)
   Genes: JJELMMLE_00994

92. Acid phosphatase (FMN)
   FMN + H2O => phosphate + riboflavin  (cytosol)
   Genes: JJELMMLE_04190 or JJELMMLE_00451 or JJELMMLE_00896

93. Riboflavin kinase
   ATP(4-) + riboflavin => ADP(3-) + FMN + hydron  (cytosol)
   Genes: JJELMMLE_00023

94. FMN reductase
   FMN + hydron + NADH(2-) => FMNH2(2-) + NAD(1-)  (cytosol)
   Genes: JJELMMLE_00996 or JJELMMLE_04220

95. FMNH2-dependent monooxygenase (ethanesulfonate)
   ethanesulfonate + FMNH2(2-) + dioxygen => acetaldehyde + FMN + H2O + hydron + sulfite  (cytosol)
   Genes: JJELMMLE_00994

96. 5,10-methylenetetrahydrofolate reductase (NADH)
   2 hydron + (6R)-5,10-methylenetetrahydrofolate(2-) + NADH(2-) => 5-Methyltetrahydrofolate + NAD(1-)  (cytosol)
   Genes: JJELMMLE_04330

97. Methionine synthase
   5-Methyltetrahydrofolate + L-homocysteine zwitterion => hydron + L-methionine + (6S)-5,6,7,8-tetrahydrofolate(2-)  (cytosol)
   Genes: JJELMMLE_04408 or JJELMMLE_04207

98. Beta-ketoacyl-ACP synthase (2)
   acetyl-CoA(4-) + hydron + Malonyl-[acyl-carrier protein] => Acetoacetyl-ACP + CO2 + coenzyme A(4-)  (cytosol)
   Genes: JJELMMLE_01138

99. 3-oxoacyl-[acyl-carrier-protein] reductase (n-C4:0)
   Acetoacetyl-ACP + hydron + NADPH(4-) <=> (3R)-3-Hydroxyacyl-[acyl-carrier protein] + NADP(3-)  (cytosol)
   Genes: JJELMMLE_01140

100. 3-hydroxyacyl-[acyl-carrier-protein] dehydratase (n-C4:0)
   (3R)-3-Hydroxyacyl-[acyl-carrier protein] => But-2-enoyl-[acyl-carrier protein] + H2O  (cytosol)
   Genes: JJELMMLE_01013 or JJELMMLE_00177

101. Enoyl-[acyl-carrier-protein] reductase (NADPH) (n-C4:0)
   But-2-enoyl-[acyl-carrier protein] + hydron + NADPH(4-) => Butyryl-ACP (n-C4:0ACP) + NADP(3-)  (cytosol)
   Genes: JJELMMLE_01379

102. 3-oxoacyl-[acyl-carrier-protein] synthase (n-C6:0)
   Butyryl-ACP (n-C4:0ACP) + hydron + Malonyl-[acyl-carrier protein] => 3-Oxohexanoyl-[acyl-carrier protein] + Acyl carrier protein + CO2  (cytosol)
   Genes: JJELMMLE_01142 or JJELMMLE_02470

103. 3-oxoacyl-[acyl-carrier-protein] reductase (n-C6:0)
   3-Oxohexanoyl-[acyl-carrier protein] + hydron + NADPH(4-) <=> (R)-3-Hydroxyhexanoyl-[acyl-carrier protein] + NADP(3-)  (cytosol)
   Genes: JJELMMLE_01140

104. 3-hydroxyacyl-[acyl-carrier-protein] dehydratase (n-C6:0)
   (R)-3-Hydroxyhexanoyl-[acyl-carrier protein] => H2O + Trans-Hex-2-enoyl-[acyl-carrier protein]  (cytosol)
   Genes: JJELMMLE_01013 or JJELMMLE_00177

105. Enoyl-[acyl-carrier-protein] reductase (NADPH) (n-C6:0)
   hydron + NADPH(4-) + Trans-Hex-2-enoyl-[acyl-carrier protein] => Hexanoyl-ACP (n-C6:0ACP) + NADP(3-)  (cytosol)
   Genes: JJELMMLE_01379

106. 3-oxoacyl-[acyl-carrier-protein] synthase (n-C8:0)
   hydron + Hexanoyl-ACP (n-C6:0ACP) + Malonyl-[acyl-carrier protein] => 3-Oxooctanoyl-[acyl-carrier protein] + Acyl carrier protein + CO2  (cytosol)
   Genes: JJELMMLE_02470 or JJELMMLE_01142

107. 3-oxoacyl-[acyl-carrier-protein] reductase (n-C8:0)
   3-Oxooctanoyl-[acyl-carrier protein] + hydron + NADPH(4-) <=> (R)-3-Hydroxyoctanoyl-[acyl-carrier protein] + NADP(3-)  (cytosol)
   Genes: JJELMMLE_01140

108. 3-hydroxyacyl-[acyl-carrier-protein] dehydratase (n-C8:0)
   (R)-3-Hydroxyoctanoyl-[acyl-carrier protein] => H2O + Trans-Oct-2-enoyl-[acyl-carrier protein]  (cytosol)
   Genes: JJELMMLE_01013 or JJELMMLE_00177

109. Enoyl-[acyl-carrier-protein] reductase (NADPH) (n-C8:0)
   hydron + NADPH(4-) + Trans-Oct-2-enoyl-[acyl-carrier protein] => NADP(3-) + Octanoyl-ACP (n-C8:0ACP)  (cytosol)
   Genes: JJELMMLE_01379

110. Fatty-acyl-ACP hydrolase
   H2O + Octanoyl-ACP (n-C8:0ACP) => Acyl carrier protein + hydron + octanoate  (cytosol)
   Genes: JJELMMLE_00406

111. CDP-diacylglycerol synthetase (n-C16:1)
   CTP(4-) + hydron + 1,2-dihexadec-9-enoyl-sn-glycerol 3-phosphate => CDP-1,2-dihexadec-9-enoylglycerol + diphosphate(3-)  (cytosol)
   Genes: JJELMMLE_00172

112. CDP-Diacylglycerol pyrophostatase (n-C16:1)
   CDP-1,2-dihexadec-9-enoylglycerol + H2O => cytidine 5'-monophosphate(2-) + 2 hydron + 1,2-dihexadec-9-enoyl-sn-glycerol 3-phosphate  (cytosol)
   Genes: JJELMMLE_04303

113. Phosphatidate phosphatase (n-C16:1)
   H2O + 1,2-dihexadec-9-enoyl-sn-glycerol 3-phosphate => 1,2-di-palmitoleoyl-2-sn-glycerol + phosphate  (cytosol)
   Genes: JJELMMLE_01368

114. Diacylglycerol kinase (n-C16:1)
   1,2-di-palmitoleoyl-2-sn-glycerol + ATP(4-) => ADP(3-) + hydron + 1,2-dihexadec-9-enoyl-sn-glycerol 3-phosphate  (cytosol)
   Genes: JJELMMLE_04437

115. Ribonucleoside-diphosphate reductase (ADP) (glutaredoxin)
   ADP(3-) + Glutaredoxin (reduced) => dADP(3-) + Glutaredoxin (oxidized) + H2O  (cytosol)
   Genes: (JJELMMLE_02896 and JJELMMLE_02897 and JJELMMLE_01112) or (JJELMMLE_02896 and JJELMMLE_02897 and JJELMMLE_03988) or (JJELMMLE_00901 and JJELMMLE_02896 and JJELMMLE_02897) or (JJELMMLE_02896 and JJELMMLE_02897 and JJELMMLE_01762)

116. Glutaredoxin reductase
   Glutaredoxin (oxidized) + 2 glutathionate(1-) => Glutaredoxin (reduced) + glutathione disulfide(2-)  (cytosol)
   Genes: JJELMMLE_01112 or JJELMMLE_03988 or JJELMMLE_01762 or JJELMMLE_00901

117. Ribonucleoside-diphosphate reductase (CDP) (glutaredoxin)
   CDP(3-) + Glutaredoxin (reduced) => dCDP(3-) + Glutaredoxin (oxidized) + H2O  (cytosol)
   Genes: (JJELMMLE_00901 and JJELMMLE_02896 and JJELMMLE_02897) or (JJELMMLE_02896 and JJELMMLE_02897 and JJELMMLE_03988) or (JJELMMLE_02896 and JJELMMLE_02897 and JJELMMLE_01112) or (JJELMMLE_02896 and JJELMMLE_02897 and JJELMMLE_01762)

118. Ribonucleoside-diphosphate reductase (UDP) (glutaredoxin)
   Glutaredoxin (reduced) + UDP(3-) => dUDP(3-) + Glutaredoxin (oxidized) + H2O  (cytosol)
   Genes: (JJELMMLE_00901 and JJELMMLE_02896 and JJELMMLE_02897) or (JJELMMLE_02896 and JJELMMLE_02897 and JJELMMLE_03988) or (JJELMMLE_02896 and JJELMMLE_02897 and JJELMMLE_01762) or (JJELMMLE_02896 and JJELMMLE_02897 and JJELMMLE_01112)

119. Phosphoadenylyl-sulfate reductase (glutaredoxin)
   Glutaredoxin (reduced) + 3'-phosphonato-5'-adenylyl sulfate(4-) => Glutaredoxin (oxidized) + 2 hydron + adenosine 3',5'-bismonophosphate(4-) + sulfite  (cytosol)
   Genes: (JJELMMLE_03988 and JJELMMLE_02991) or (JJELMMLE_00901 and JJELMMLE_02991) or (JJELMMLE_01112 and JJELMMLE_02991) or (JJELMMLE_01762 and JJELMMLE_02991)

120. CDP-diacylglycerol synthetase (n-C18:1)
   CTP(4-) + hydron + 1,2-dioctadec-11-enoyl-sn-glycerol 3-phosphate => CDP-1,2-dioctadec-11-enoylglycerol + diphosphate(3-)  (cytosol)
   Genes: JJELMMLE_00172

121. CDP-Diacylglycerol pyrophostatase (n-C18:1)
   CDP-1,2-dioctadec-11-enoylglycerol + H2O => cytidine 5'-monophosphate(2-) + 2 hydron + 1,2-dioctadec-11-enoyl-sn-glycerol 3-phosphate  (cytosol)
   Genes: JJELMMLE_04303

122. Phosphatidate phosphatase (n-C18:1)
   H2O + 1,2-dioctadec-11-enoyl-sn-glycerol 3-phosphate => 1,2-di-[(11Z)-octadecenoyl]glycerol + phosphate  (cytosol)
   Genes: JJELMMLE_01368

123. Diacylglycerol kinase (n-C18:1)
   1,2-di-[(11Z)-octadecenoyl]glycerol + ATP(4-) => ADP(3-) + hydron + 1,2-dioctadec-11-enoyl-sn-glycerol 3-phosphate  (cytosol)
   Genes: JJELMMLE_04437

124. Enoyl-[acyl-carrier-protein] reductase (NADH) (n-C14:1)
   hydron + NADH(2-) + Trans-3-cis-7-myristoleoyl-[acyl-carrier protein] => NAD(1-) + Cis-tetradec-7-enoyl-[acyl-carrier protein] (n-C14:1)  (cytosol)
   Genes: JJELMMLE_01379

125. Fatty-acyl-ACP hydrolase
   H2O + Cis-tetradec-7-enoyl-[acyl-carrier protein] (n-C14:1) => Acyl carrier protein + hydron + myristoleate  (cytosol)
   Genes: JJELMMLE_00406

126. Enoyl-[acyl-carrier-protein] reductase (NADPH) (n-C18:1)
   hydron + NADPH(4-) + Trans-3-cis-11-vacceoyl-[acyl-carrier protein] => NADP(3-) + Cis-octadec-11-enoyl-[acyl-carrier protein] (n-C18:1)  (cytosol)
   Genes: JJELMMLE_01379

127. 3-oxoacyl-[acyl-carrier-protein] reductase (n-C14:0)
   3-Oxotetradecanoyl-[acyl-carrier protein] + hydron + NADPH(4-) <=> (R)-3-Hydroxytetradecanoyl-[acyl-carrier protein] + NADP(3-)  (cytosol)
   Genes: JJELMMLE_01140

128. UDP-3-O-(3-hydroxymyristoyl)glucosamine acyltransferase
   (R)-3-Hydroxytetradecanoyl-[acyl-carrier protein] + UDP-3-O-[(3R)-3-hydroxytetradecanoyl]-alpha-D-glucosamine(1-) => Acyl carrier protein + hydron + UDP-2,3-bis(3-hydroxytetradecanoyl)glucosamine  (cytosol)
   Genes: JJELMMLE_00176

129. UDP-sugar hydrolase
   H2O + UDP-2,3-bis(3-hydroxytetradecanoyl)glucosamine => 2 hydron + lipid X(2-) + uridine 5'-monophosphate(2-)  (cytosol)
   Genes: JJELMMLE_00524

130. CDP-diacylglycerol synthetase (n-C14:0)
   CTP(4-) + hydron + 1,2-dimyrsitoylphosphatidate(2-) => CDP-1,2-ditetradecanoylglycerol + diphosphate(3-)  (cytosol)
   Genes: JJELMMLE_00172

131. Phosphatidylserine syntase (n-C14:0)
   CDP-1,2-ditetradecanoylglycerol + L-serine => cytidine 5'-monophosphate(2-) + hydron + Phosphatidylserine (ditetradecanoyl, n-C14:0)  (cytosol)
   Genes: JJELMMLE_02838

132. Phosphatidylserine decarboxylase (n-C14:0)
   hydron + Phosphatidylserine (ditetradecanoyl, n-C14:0) => CO2 + Phosphatidylethanolamine (ditetradecanoyl, n-C14:0)  (cytosol)
   Genes: JJELMMLE_04584

133. CDP-diacylglycerol synthetase (n-C18:0)
   CTP(4-) + hydron + 1,2-dioctadecanoyl-sn-glycerol 3-phosphate => CDP-1,2-dioctadecanoylglycerol + diphosphate(3-)  (cytosol)
   Genes: JJELMMLE_00172

134. Phosphatidylglycerol synthase (n-C18:0)
   CDP-1,2-dioctadecanoylglycerol + sn-glycerol 3-phosphate(2-) => cytidine 5'-monophosphate(2-) + hydron + Phosphatidylglycerophosphate (dioctadecanoyl, n-C18:0)  (cytosol)
   Genes: JJELMMLE_02073

135. Phosphatidylglycerol phosphate phosphatase (n-C18:0)
   H2O + Phosphatidylglycerophosphate (dioctadecanoyl, n-C18:0) => Phosphatidylglycerol (dioctadecanoyl, n-C18:0) + phosphate  (cytosol)
   Genes: JJELMMLE_00420 or JJELMMLE_01368

136. Lysophospholipase L2 (acyltransferase, 2-acyl-glycerophosphoglycerol, n-C18:0)
   2-Acyl-sn-glycero-3-phosphoglycerol (n-C18:0) + Phosphatidylglycerol (dioctadecanoyl, n-C18:0) => Acyl phosphatidylglycerol (n-C18:0) + sn-glycero-3-phosphoglycerol(1-)  (cytosol)
   Genes: JJELMMLE_04203

137. Lysophospholipase L2 (acyltransferase, 2-acyl-glycerophosphoethanolamine, n-C18:0)
   2-octadecanoyl-sn-glycero-3-phosphoethanolamine + Phosphatidylglycerol (dioctadecanoyl, n-C18:0) => Acyl phosphatidylglycerol (n-C18:0) + glycerophosphatidylethanolamine  (cytosol)
   Genes: JJELMMLE_04203

138. CDP-diacylglycerol synthetase (n-C14:1)
   CTP(4-) + hydron + 1,2-ditetradec-7-enoyl-sn-glycerol 3-phosphate => CDP-1,2-ditetradec-7-enoylglycerol + diphosphate(3-)  (cytosol)
   Genes: JJELMMLE_00172

139. CDP-Diacylglycerol pyrophostatase (n-C14:1)
   CDP-1,2-ditetradec-7-enoylglycerol + H2O => cytidine 5'-monophosphate(2-) + 2 hydron + 1,2-ditetradec-7-enoyl-sn-glycerol 3-phosphate  (cytosol)
   Genes: JJELMMLE_04303

140. Phosphatidate phosphatase (n-C14:1)
   H2O + 1,2-ditetradec-7-enoyl-sn-glycerol 3-phosphate => 1,2-di-(7Z-tetradecenoyl)-sn-glycerol + phosphate  (cytosol)
   Genes: JJELMMLE_01368

141. Diacylglycerol kinase (n-C14:1)
   1,2-di-(7Z-tetradecenoyl)-sn-glycerol + ATP(4-) => ADP(3-) + hydron + 1,2-ditetradec-7-enoyl-sn-glycerol 3-phosphate  (cytosol)
   Genes: JJELMMLE_04437

142. Enoyl-[acyl-carrier-protein] reductase (NADH) (n-C18:0)
   hydron + NADH(2-) + Trans-octadec-2-enoyl-[acyl-carrier protein] => NAD(1-) + Octadecanoyl-ACP (n-C18:0ACP)  (cytosol)
   Genes: JJELMMLE_01379

143. Acyl-(acyl carrier protein):phosphate acyltransferase (C18:0)
   hydron + Octadecanoyl-ACP (n-C18:0ACP) + phosphate => Acyl carrier protein + Octadecanoyl-phosphate (n-C18:0)  (cytosol)
   Genes: JJELMMLE_01141 and JJELMMLE_01137